One subsystem of AGORA2 Enterococcus faecalis T12, a genome-scale metabolic model of Enterococcus faecalis T12, version 2.01: 4 reactions and 5 genes.

1. Citrate Lyase, EC 4.1.3.6
   Citrate → Acetate + Oxaloacetate  (cytosol)
   Genes: WME_RS03950 or WME_RS03945 or WME_RS03955

2. Malate Dehydrogenase, EC 1.1.1.299, 1.1.1.37
   L-malate + NAD+ ⇌ H+ + NADH + Oxaloacetate  (cytosol)
   Genes: 1169287.3.264_38.peg

3. fumarate reductase, EC 1.3.99.1
   Fumarate + Ubiquinol-8 → Ubiquinone-8 + Succinate  (cytosol)

4. succinate dehydrogenase, EC 1.3.5.2
   FAD + Succinate ⇌ FADH2 + Fumarate  (cytosol)
   Genes: WME_RS14485

Subsystem: Citric acid cycle